Tyrosine Biosynthesis (PW300261)

Organism: Acinetobacter radioresistens NIPH 2130
Category: Metabolic
Propagated by homology from PW000806

Description:
Tyrosine is one of the amino acid used in protein synthesis. The tyrosine biosynthesis pathways is connected with the chorismate biosynthesis pathway. Chorismate biosynthesis produce the chorismate, which can further be converted to prephenate by T-protein. Combined with cofactor, NAD, prephenate has been further converted to 4-Hydroxyphenylpyruvic acid by T-protein with generated NADH and carbon dioxide. Tyrosine aminotransferase catalyzes 4-Hydroxyphenylpyruvic acid to tyrosine, and also converts glutamic acid to oxoglutaric acid. Tyrosine will be further catalyzed into various molecules such as 2-iminoacetate, p-Cresol, 5'Deoxyadenosine and L-Methionine; or it will be exported from cell via the lysine exporter.